# Metabolic pathways - Salinibacter ruber DSM 13855 (part 1 of 7)
KEGG pathway sru01100
Organism: Salinibacter ruber DSM 13855 (Prokaryotes > Bacteria > Rhodothermota > Salinibacter)
Derived from the reference map by orthology, which does not show that the pathway is active here.
Class: Pathway map

## beta-Oxidation (module M00087, complete in this genome)
1) Palmitoyl-CoA <=> trans-Hexadec-2-enoyl-CoA. Palmitoyl-CoA + FAD <=> trans-Hexadec-2-enoyl-CoA + FADH2 (R01279, EC 1.3.3.6, 1.3.99.-). Catalysed by acyl-CoA oxidase: SRU_1701; acyl-CoA dehydrogenase: SRU_1213.
2) trans-Hexadec-2-enoyl-CoA <=> (S)-3-Hydroxyhexadecanoyl-CoA. (S)-3-Hydroxyhexadecanoyl-CoA <=> trans-Hexadec-2-enoyl-CoA + H2O (R04738, EC 4.2.1.17). Catalysed by 3-hydroxyacyl-CoA dehydrogenase / enoyl-CoA hydratase / 3-hydroxybutyryl-CoA epimerase: yfcX (SRU_1459).
3) (S)-3-Hydroxyhexadecanoyl-CoA <=> 3-Oxopalmitoyl-CoA. (S)-3-Hydroxyhexadecanoyl-CoA + NAD+ <=> 3-Oxopalmitoyl-CoA + NADH + H+ (R04737, EC 1.1.1.35). Catalysed by 3-hydroxyacyl-CoA dehydrogenase / enoyl-CoA hydratase / 3-hydroxybutyryl-CoA epimerase: yfcX; 3-hydroxyacyl-CoA dehydrogenase: SRU_1210.
4) 3-Oxopalmitoyl-CoA <=> Tetradecanoyl-CoA + Acetyl-CoA. Tetradecanoyl-CoA + Acetyl-CoA <=> CoA + 3-Oxopalmitoyl-CoA (R03991, EC 2.3.1.16). Catalysed by acetyl-CoA acyltransferase: atoB (SRU_1211), hadHB (SRU_1460).
5) Tetradecanoyl-CoA <=> trans-Tetradec-2-enoyl-CoA. Tetradecanoyl-CoA + FAD <=> trans-Tetradec-2-enoyl-CoA + FADH2 (R03990, EC 1.3.3.6, 1.3.99.-). Catalysed by acyl-CoA oxidase: SRU_1701; acyl-CoA dehydrogenase: SRU_1213.
6) trans-Tetradec-2-enoyl-CoA <=> (S)-3-Hydroxytetradecanoyl-CoA. (S)-3-Hydroxytetradecanoyl-CoA <=> trans-Tetradec-2-enoyl-CoA + H2O (R04740, EC 4.2.1.17). Catalysed by 3-hydroxyacyl-CoA dehydrogenase / enoyl-CoA hydratase / 3-hydroxybutyryl-CoA epimerase: yfcX.
7) (S)-3-Hydroxytetradecanoyl-CoA <=> 3-Oxotetradecanoyl-CoA. (S)-3-Hydroxytetradecanoyl-CoA + NAD+ <=> 3-Oxotetradecanoyl-CoA + NADH (R04739, EC 1.1.1.35). Catalysed by 3-hydroxyacyl-CoA dehydrogenase / enoyl-CoA hydratase / 3-hydroxybutyryl-CoA epimerase: yfcX; 3-hydroxyacyl-CoA dehydrogenase: SRU_1210.
8) 3-Oxotetradecanoyl-CoA <=> Lauroyl-CoA + Acetyl-CoA. Lauroyl-CoA + Acetyl-CoA <=> CoA + 3-Oxotetradecanoyl-CoA (R03858, EC 2.3.1.16). Catalysed by acetyl-CoA acyltransferase: atoB, hadHB.
9) Lauroyl-CoA <=> 2-trans-Dodecenoyl-CoA. Lauroyl-CoA + FAD <=> 2-trans-Dodecenoyl-CoA + FADH2 (R03857, EC 1.3.3.6, 1.3.99.-). Catalysed by acyl-CoA oxidase: SRU_1701; acyl-CoA dehydrogenase: SRU_1213.
10) 2-trans-Dodecenoyl-CoA <=> (S)-3-Hydroxydodecanoyl-CoA. (S)-3-Hydroxydodecanoyl-CoA <=> 2-trans-Dodecenoyl-CoA + H2O (R04170, EC 4.2.1.17). Catalysed by 3-hydroxyacyl-CoA dehydrogenase / enoyl-CoA hydratase / 3-hydroxybutyryl-CoA epimerase: yfcX.
11) (S)-3-Hydroxydodecanoyl-CoA <=> 3-Oxododecanoyl-CoA. (S)-3-Hydroxydodecanoyl-CoA + NAD+ <=> 3-Oxododecanoyl-CoA + NADH + H+ (R04741, EC 1.1.1.35). Catalysed by 3-hydroxyacyl-CoA dehydrogenase / enoyl-CoA hydratase / 3-hydroxybutyryl-CoA epimerase: yfcX; 3-hydroxyacyl-CoA dehydrogenase: SRU_1210.
12) 3-Oxododecanoyl-CoA <=> Decanoyl-CoA + Acetyl-CoA. Decanoyl-CoA + Acetyl-CoA <=> CoA + 3-Oxododecanoyl-CoA (R04742, EC 2.3.1.16). Catalysed by acetyl-CoA acyltransferase: atoB, hadHB.
13) Decanoyl-CoA <=> trans-Dec-2-enoyl-CoA. Decanoyl-CoA + FAD <=> trans-Dec-2-enoyl-CoA + FADH2 (R04754, EC 1.3.3.6, 1.3.99.-). Catalysed by acyl-CoA oxidase: SRU_1701; acyl-CoA dehydrogenase: SRU_1213.
14) trans-Dec-2-enoyl-CoA <=> (S)-Hydroxydecanoyl-CoA. (S)-Hydroxydecanoyl-CoA <=> trans-Dec-2-enoyl-CoA + H2O (R04744, EC 4.2.1.17). Catalysed by 3-hydroxyacyl-CoA dehydrogenase / enoyl-CoA hydratase / 3-hydroxybutyryl-CoA epimerase: yfcX.
15) (S)-Hydroxydecanoyl-CoA <=> 3-Oxodecanoyl-CoA. (S)-Hydroxydecanoyl-CoA + NAD+ <=> 3-Oxodecanoyl-CoA + NADH + H+ (R04743, EC 1.1.1.35). Catalysed by 3-hydroxyacyl-CoA dehydrogenase: SRU_1210.
16) 3-Oxodecanoyl-CoA <=> Octanoyl-CoA + Acetyl-CoA. Octanoyl-CoA + Acetyl-CoA <=> CoA + 3-Oxodecanoyl-CoA (R03778, EC 2.3.1.16). Catalysed by acetyl-CoA acyltransferase: atoB, hadHB.
17) Octanoyl-CoA <=> trans-Oct-2-enoyl-CoA. Octanoyl-CoA + FAD <=> trans-Oct-2-enoyl-CoA + FADH2 (R03777, EC 1.3.3.6, 1.3.99.-). Catalysed by acyl-CoA oxidase: SRU_1701; acyl-CoA dehydrogenase: SRU_1213.
18) trans-Oct-2-enoyl-CoA <=> (S)-3-Hydroxyoctanoyl-CoA. (S)-3-Hydroxyoctanoyl-CoA <=> trans-Oct-2-enoyl-CoA + H2O (R04746, EC 4.2.1.17). Catalysed by 3-hydroxyacyl-CoA dehydrogenase / enoyl-CoA hydratase / 3-hydroxybutyryl-CoA epimerase: yfcX.
19) (S)-3-Hydroxyoctanoyl-CoA <=> 3-Oxooctanoyl-CoA. (S)-3-Hydroxyoctanoyl-CoA + NAD+ <=> 3-Oxooctanoyl-CoA + NADH + H+ (R04745, EC 1.1.1.35). Catalysed by 3-hydroxyacyl-CoA dehydrogenase / enoyl-CoA hydratase / 3-hydroxybutyryl-CoA epimerase: yfcX; 3-hydroxyacyl-CoA dehydrogenase: SRU_1210.
20) 3-Oxooctanoyl-CoA <=> Hexanoyl-CoA + Acetyl-CoA. Hexanoyl-CoA + Acetyl-CoA <=> CoA + 3-Oxooctanoyl-CoA (R04747, EC 2.3.1.16). Catalysed by acetyl-CoA acyltransferase: atoB, hadHB.
21) Hexanoyl-CoA <=> trans-Hex-2-enoyl-CoA. Hexanoyl-CoA + FAD <=> trans-Hex-2-enoyl-CoA + FADH2 (R04751, EC 1.3.3.6, 1.3.99.-). Catalysed by acyl-CoA oxidase: SRU_1701; acyl-CoA dehydrogenase: SRU_1213.
22) trans-Hex-2-enoyl-CoA <=> (S)-Hydroxyhexanoyl-CoA. (S)-Hydroxyhexanoyl-CoA <=> trans-Hex-2-enoyl-CoA + H2O (R04749, EC 4.2.1.17). Catalysed by 3-hydroxyacyl-CoA dehydrogenase / enoyl-CoA hydratase / 3-hydroxybutyryl-CoA epimerase: yfcX.
23) (S)-Hydroxyhexanoyl-CoA <=> 3-Oxohexanoyl-CoA. (S)-Hydroxyhexanoyl-CoA + NAD+ <=> 3-Oxohexanoyl-CoA + NADH + H+ (R04748, EC 1.1.1.35). Catalysed by 3-hydroxyacyl-CoA dehydrogenase / enoyl-CoA hydratase / 3-hydroxybutyryl-CoA epimerase: yfcX; 3-hydroxyacyl-CoA dehydrogenase: SRU_1210.
24) 3-Oxohexanoyl-CoA <=> Butanoyl-CoA + Acetyl-CoA. Acetyl-CoA + Butanoyl-CoA <=> CoA + 3-Oxohexanoyl-CoA (R01177, EC 2.3.1.16, 2.3.1.9). Catalysed by acetyl-CoA C-acetyltransferase: SRU_1547; acetyl-CoA acyltransferase: atoB, hadHB.
25) Butanoyl-CoA <=> Crotonoyl-CoA. Butanoyl-CoA + FAD <=> FADH2 + Crotonoyl-CoA (R01175, EC 1.3.3.6, 1.3.99.-). Catalysed by acyl-CoA oxidase: SRU_1701; acyl-CoA dehydrogenase: SRU_1213.
26) Crotonoyl-CoA <=> (S)-3-Hydroxybutanoyl-CoA. (S)-3-Hydroxybutanoyl-CoA <=> Crotonoyl-CoA + H2O (R03026, EC 4.2.1.17). Catalysed by 3-hydroxyacyl-CoA dehydrogenase / enoyl-CoA hydratase / 3-hydroxybutyryl-CoA epimerase: yfcX.
27) (S)-3-Hydroxybutanoyl-CoA <=> Acetoacetyl-CoA. (S)-3-Hydroxybutanoyl-CoA + NAD+ <=> Acetoacetyl-CoA + NADH + H+ (R01975, EC 1.1.1.35). Catalysed by 3-hydroxyacyl-CoA dehydrogenase / enoyl-CoA hydratase / 3-hydroxybutyryl-CoA epimerase: yfcX; 3-hydroxyacyl-CoA dehydrogenase: SRU_1210.
28) Acetoacetyl-CoA <=> Acetyl-CoA. 2 Acetyl-CoA <=> CoA + Acetoacetyl-CoA (R00238, EC 2.3.1.16, 2.3.1.9). Catalysed by acetyl-CoA C-acetyltransferase: SRU_1547; acetyl-CoA acyltransferase: atoB, hadHB.

## Citrate cycle (TCA cycle, Krebs cycle) (module M00009, complete in this genome)
1) Acetyl-CoA + Oxaloacetate <=> Citrate. Citrate + CoA <=> Acetyl-CoA + H2O + Oxaloacetate (R00351, EC 2.3.3.1, 2.3.3.5). Catalysed by citrate synthase: citA (SRU_0488).
2) Citrate <=> Isocitrate. Citrate <=> cis-Aconitate + H2O (R01325, EC 4.2.1.3). Catalysed by aconitate hydratase: SRU_1477, acnA (SRU_1866). Then: Isocitrate <=> cis-Aconitate + H2O (R01900, EC 4.2.1.3). Catalysed by aconitate hydratase: SRU_1477, acnA. Alternatively: Citrate <=> Isocitrate (R01324, EC 4.2.1.3). Catalysed by aconitate hydratase: SRU_1477, acnA.
3) Isocitrate <=> 2-Oxoglutarate. Isocitrate + NADP+ <=> Oxalosuccinate + NADPH + H+ (R01899, EC 1.1.1.42). Catalysed by isocitrate dehydrogenase: icd (SRU_1973). Then: Oxalosuccinate <=> 2-Oxoglutarate + CO2 (R00268, EC 1.1.1.42). Catalysed by isocitrate dehydrogenase: icd. Alternatively: Isocitrate + NADP+ <=> 2-Oxoglutarate + CO2 + NADPH + H+ (R00267, EC 1.1.1.42). Catalysed by isocitrate dehydrogenase: icd. Alternatively: Isocitrate + NAD+ <=> 2-Oxoglutarate + CO2 + NADH + H+ (R00709, EC 1.1.1.41). Catalysed by isocitrate dehydrogenase (NAD+): SRU_1677.
4) 2-Oxoglutarate + Enzyme N6-(lipoyl)lysine => [Dihydrolipoyllysine-residue succinyltransferase] S-succinyldihydrolipoyllysine. 2-Oxoglutarate + Thiamin diphosphate <=> 3-Carboxy-1-hydroxypropyl-ThPP + CO2 (R00621, EC 1.2.4.2). Catalysed by multifunctional 2-oxoglutarate metabolism enzyme: sucA (SRU_1173). Then: 3-Carboxy-1-hydroxypropyl-ThPP + Enzyme N6-(lipoyl)lysine <=> [Dihydrolipoyllysine-residue succinyltransferase] S-succinyldihydrolipoyllysine + Thiamin diphosphate (R03316, EC 1.2.4.2). Catalysed by multifunctional 2-oxoglutarate metabolism enzyme: sucA. Alternatively: 2-Oxoglutarate + Enzyme N6-(lipoyl)lysine <=> [Dihydrolipoyllysine-residue succinyltransferase] S-succinyldihydrolipoyllysine + CO2 (R01700, EC 1.2.4.2). Catalysed by multifunctional 2-oxoglutarate metabolism enzyme: sucA.
5) [Dihydrolipoyllysine-residue succinyltransferase] S-succinyldihydrolipoyllysine => Succinyl-CoA + Enzyme N6-(dihydrolipoyl)lysine. Succinyl-CoA + Enzyme N6-(dihydrolipoyl)lysine <=> CoA + [Dihydrolipoyllysine-residue succinyltransferase] S-succinyldihydrolipoyllysine (R02570, EC 2.3.1.61). Catalysed by multifunctional 2-oxoglutarate metabolism enzyme: sucA.
6) Enzyme N6-(dihydrolipoyl)lysine <=> Enzyme N6-(lipoyl)lysine. Enzyme N6-(dihydrolipoyl)lysine + NAD+ <=> Enzyme N6-(lipoyl)lysine + NADH + H+ (R07618, EC 1.8.1.4). Catalysed by dihydrolipoyl dehydrogenase: lpdA (SRU_1603).
* Alternative to steps 4-5: 2-Oxoglutarate <=> Succinyl-CoA. 2 Reduced ferredoxin + Succinyl-CoA + CO2 + 2 H+ <=> 2 Oxidized ferredoxin + 2-Oxoglutarate + CoA (R01197, EC 1.2.7.11, 1.2.7.3). Catalysed by 2-oxoglutarate/2-oxoacid ferredoxin oxidoreductase subunit alpha: SRU_0423; 2-oxoglutarate/2-oxoacid ferredoxin oxidoreductase subunit beta: SRU_0424.
7) Succinyl-CoA <=> Succinate. ATP + Succinate + CoA <=> ADP + Orthophosphate + Succinyl-CoA (R00405, EC 6.2.1.5). Catalysed by succinyl-CoA synthetase alpha subunit: sucD (SRU_0670); succinyl-CoA synthetase beta subunit: SRU_1125.
8) Succinate <=> Fumarate. Quinone + Succinate <=> Hydroquinone + Fumarate (R02164, EC 1.3.5.1). Catalysed by succinate dehydrogenase flavoprotein subunit: sdhA (SRU_0485), SRU_2444; succinate dehydrogenase iron-sulfur subunit: sdhB (SRU_0484); succinate dehydrogenase cytochrome b subunit: SRU_0487; succinate dehydrogenase membrane anchor subunit: SRU_0486.
9) Fumarate <=> (S)-Malate. (S)-Malate <=> Fumarate + H2O (R01082, EC 4.2.1.2). Catalysed by fumarate hydratase, class II: SRU_1611.
10) (S)-Malate <=> Oxaloacetate. (S)-Malate + NAD+ <=> Oxaloacetate + NADH + H+ (R00342, EC 1.1.1.37). Catalysed by malate dehydrogenase: mdh (SRU_1571).

## Tetrahydrofolate biosynthesis, GTP => THF (module M00126, complete in this genome)
1) GTP <=> Formamidopyrimidine nucleoside triphosphate. GTP + H2O <=> Formamidopyrimidine nucleoside triphosphate (R00428, EC 3.5.4.16). Catalysed by GTP cyclohydrolase IA: folE (SRU_2794).
2) Formamidopyrimidine nucleoside triphosphate <=> 2,5-Diaminopyrimidine nucleoside triphosphate. Formamidopyrimidine nucleoside triphosphate + H2O <=> 2,5-Diaminopyrimidine nucleoside triphosphate + Formate (R05046, EC 3.5.4.16). Catalysed by GTP cyclohydrolase IA: folE.
3) 2,5-Diaminopyrimidine nucleoside triphosphate <=> 2,5-Diamino-6-(5'-triphosphoryl-3',4'-trihydroxy-2'-oxopentyl)-amino-4-oxopyrimidine (R05048, EC 3.5.4.16). Catalysed by GTP cyclohydrolase IA: folE.
4) 2,5-Diamino-6-(5'-triphosphoryl-3',4'-trihydroxy-2'-oxopentyl)-amino-4-oxopyrimidine <=> 7,8-Dihydroneopterin 3'-triphosphate. 7,8-Dihydroneopterin 3'-triphosphate + H2O <=> 2,5-Diamino-6-(5'-triphosphoryl-3',4'-trihydroxy-2'-oxopentyl)-amino-4-oxopyrimidine (R04639, EC 3.5.4.16). Catalysed by GTP cyclohydrolase IA: folE.
5) 7,8-Dihydroneopterin 3'-triphosphate <=> Dihydroneopterin phosphate. 7,8-Dihydroneopterin 3'-triphosphate + H2O <=> Dihydroneopterin phosphate + Diphosphate (R04638, EC 3.6.1.67). Catalysed by dihydroneopterin triphosphate diphosphatase: SRU_1888.
6) Dihydroneopterin phosphate <=> 7,8-Dihydroneopterin. Reaction R04621. No gene is listed for this step.
* Alternative to steps 5-6: 7,8-Dihydroneopterin 3'-triphosphate <=> 7,8-Dihydroneopterin. 7,8-Dihydroneopterin 3'-triphosphate + 3 H2O <=> 7,8-Dihydroneopterin + 3 Orthophosphate (R04620, EC 3.1.3.1). Catalysed by alkaline phosphatase: SRU_0238, SRU_2450.
7) 7,8-Dihydroneopterin <=> 6-(Hydroxymethyl)-7,8-dihydropterin. 7,8-Dihydroneopterin <=> Glycolaldehyde + 6-(Hydroxymethyl)-7,8-dihydropterin (R03504, EC 4.1.2.25). Catalysed by 7,8-dihydroneopterin aldolase/epimerase/oxygenase: folB (SRU_0761).
8) 6-(Hydroxymethyl)-7,8-dihydropterin <=> 6-Hydroxymethyl-7,8-dihydropterin diphosphate. ATP + 6-(Hydroxymethyl)-7,8-dihydropterin <=> AMP + 6-Hydroxymethyl-7,8-dihydropterin diphosphate (R03503, EC 2.7.6.3). Catalysed by 2-amino-4-hydroxy-6-hydroxymethyldihydropteridine diphosphokinase: folK (SRU_0955).
9) From the product of step 7: 6-(Hydroxymethyl)-7,8-dihydropterin <=> Dihydropteroate. 6-(Hydroxymethyl)-7,8-dihydropterin + 4-Aminobenzoate <=> Dihydropteroate + H2O (R03066, EC 2.5.1.15). Catalysed by dihydropteroate synthase: folP (SRU_1947).
10) From the product of step 8: 6-Hydroxymethyl-7,8-dihydropterin diphosphate <=> Dihydropteroate. 6-Hydroxymethyl-7,8-dihydropterin diphosphate + 4-Aminobenzoate <=> Diphosphate + Dihydropteroate (R03067, EC 2.5.1.15). Catalysed by dihydropteroate synthase: folP.
11) Dihydropteroate <=> Dihydrofolate. ATP + Dihydropteroate + L-Glutamate <=> ADP + Orthophosphate + Dihydrofolate (R02237, EC 6.3.2.12, 6.3.2.17). Catalysed by dihydrofolate synthase / folylpolyglutamate synthase: SRU_2420.
12) Dihydrofolate <=> Tetrahydrofolate. Tetrahydrofolate + NAD+ <=> Dihydrofolate + NADH + H+ (R00936, EC 1.5.1.3). Catalysed by dihydrofolate reductase: folA (SRU_0412). Alternatively: Tetrahydrofolate + NADP+ <=> Dihydrofolate + NADPH + H+ (R00939, EC 1.5.1.3). Catalysed by dihydrofolate reductase: folA.

## Pentose phosphate pathway (Pentose phosphate cycle) (module M00004, complete in this genome)
1) beta-D-Glucose 6-phosphate <=> D-Glucono-1,5-lactone 6-phosphate. beta-D-Glucose 6-phosphate + NADP+ <=> D-Glucono-1,5-lactone 6-phosphate + NADPH + H+ (R02736, EC 1.1.1.363, 1.1.1.49). Catalysed by glucose-6-phosphate 1-dehydrogenase: zwf (SRU_0078). Alternatively: beta-D-Glucose 6-phosphate + NAD+ <=> D-Glucono-1,5-lactone 6-phosphate + NADH + H+ (R10907, EC 1.1.1.363). Catalysed by glucose-6-phosphate 1-dehydrogenase: zwf.
2) D-Glucono-1,5-lactone 6-phosphate <=> 6-Phospho-D-gluconate. D-Glucono-1,5-lactone 6-phosphate + H2O <=> 6-Phospho-D-gluconate (R02035, EC 3.1.1.31). Catalysed by 6-phosphogluconolactonase: pgl (SRU_0864).
3) 6-Phospho-D-gluconate <=> D-Ribulose 5-phosphate. 6-Phospho-D-gluconate + NADP+ <=> D-Ribulose 5-phosphate + CO2 + NADPH + H+ (R01528, EC 1.1.1.44). Catalysed by 6-phosphogluconate dehydrogenase: gnd (SRU_0079). Alternatively: 6-Phospho-D-gluconate + NAD+ <=> D-Ribulose 5-phosphate + CO2 + NADH + H+ (R10221, EC 1.1.1.343). Catalysed by 6-phosphogluconate dehydrogenase: gnd.
4) D-Ribulose 5-phosphate <=> D-Xylulose 5-phosphate (R01529, EC 5.1.3.1). Catalysed by ribulose-phosphate 3-epimerase: rpe (SRU_0007).
5) From the product of step 3: D-Ribulose 5-phosphate <=> D-Ribose 5-phosphate. D-Ribose 5-phosphate <=> D-Ribulose 5-phosphate (R01056, EC 5.3.1.6). Catalysed by ribose 5-phosphate isomerase A: rpiA (SRU_0511).
6) D-Ribose 5-phosphate + D-Xylulose 5-phosphate <=> Sedoheptulose 7-phosphate + D-Glyceraldehyde 3-phosphate. Sedoheptulose 7-phosphate + D-Glyceraldehyde 3-phosphate <=> D-Ribose 5-phosphate + D-Xylulose 5-phosphate (R01641, EC 2.2.1.1). Catalysed by transketolase: tkt (SRU_0275).
7) Sedoheptulose 7-phosphate + D-Glyceraldehyde 3-phosphate <=> D-Erythrose 4-phosphate + D-Fructose 6-phosphate (R08575, EC 2.2.1.2). Catalysed by transaldolase: SRU_0276, SRU_1940; transaldolase / glucose-6-phosphate isomerase: tal (SRU_0080).
8) D-Erythrose 4-phosphate + D-Xylulose 5-phosphate <=> D-Fructose 6-phosphate + D-Glyceraldehyde 3-phosphate. D-Fructose 6-phosphate + D-Glyceraldehyde 3-phosphate <=> D-Erythrose 4-phosphate + D-Xylulose 5-phosphate (R01067, EC 2.2.1.1). Catalysed by transketolase: tkt.
9) D-Fructose 6-phosphate <=> alpha-D-Glucose 6-phosphate. alpha-D-Glucose 6-phosphate <=> D-Fructose 6-phosphate (R13199, EC 5.3.1.9). Catalysed by transaldolase / glucose-6-phosphate isomerase: tal.
10) alpha-D-Glucose 6-phosphate <=> beta-D-Glucose 6-phosphate (R02739, EC 5.3.1.9). Catalysed by transaldolase / glucose-6-phosphate isomerase: tal.

## Valine/isoleucine biosynthesis, pyruvate => valine / 2-oxobutanoate => isoleucine (module M00019, complete in this genome)
1) Pyruvate <=> (S)-2-Acetolactate. (S)-2-Acetolactate + CO2 <=> 2 Pyruvate (R00226, EC 2.2.1.6). Catalysed by acetolactate synthase I/II/III large subunit: ilvB (SRU_2145); acetolactate synthase I/III small subunit: SRU_2146.
2) (S)-2-Acetolactate <=> 3-Hydroxy-3-methyl-2-oxobutanoic acid (R05071, EC 1.1.1.86). Catalysed by ketol-acid reductoisomerase: ilvC (SRU_2147).
3) 3-Hydroxy-3-methyl-2-oxobutanoic acid => (R)-2,3-Dihydroxy-3-methylbutanoate. (R)-2,3-Dihydroxy-3-methylbutanoate + NADP+ <=> 3-Hydroxy-3-methyl-2-oxobutanoic acid + NADPH + H+ (R04440, EC 1.1.1.86). Catalysed by ketol-acid reductoisomerase: ilvC.
* Alternative to steps 2-3: (S)-2-Acetolactate => (R)-2,3-Dihydroxy-3-methylbutanoate. (R)-2,3-Dihydroxy-3-methylbutanoate + NADP+ <=> (S)-2-Acetolactate + NADPH + H+ (R04439, EC 1.1.1.86). Catalysed by ketol-acid reductoisomerase: ilvC.
4) (R)-2,3-Dihydroxy-3-methylbutanoate <=> 3-Methyl-2-oxobutanoic acid. (R)-2,3-Dihydroxy-3-methylbutanoate <=> 3-Methyl-2-oxobutanoic acid + H2O (R04441, EC 4.2.1.9). Catalysed by dihydroxy-acid dehydratase: ilvD (SRU_2153).
5) 3-Methyl-2-oxobutanoic acid <=> L-Valine. L-Valine + 2-Oxoglutarate <=> 3-Methyl-2-oxobutanoic acid + L-Glutamate (R01214, EC 2.6.1.42). Catalysed by branched-chain amino acid aminotransferase: ilvE (SRU_2317).
6) New starting compound: 2-Oxobutanoate <=> (S)-2-Aceto-2-hydroxybutanoate. Pyruvate + 2-Oxobutanoate <=> (S)-2-Aceto-2-hydroxybutanoate + CO2 (R08648, EC 2.2.1.6). Catalysed by acetolactate synthase I/II/III large subunit: ilvB; acetolactate synthase I/III small subunit: SRU_2146.
7) (S)-2-Aceto-2-hydroxybutanoate <=> (R)-3-Hydroxy-3-methyl-2-oxopentanoate (R05069, EC 1.1.1.86). Catalysed by ketol-acid reductoisomerase: ilvC.
8) (R)-3-Hydroxy-3-methyl-2-oxopentanoate => (R)-2,3-Dihydroxy-3-methylpentanoate. (R)-2,3-Dihydroxy-3-methylpentanoate + NADP+ <=> (R)-3-Hydroxy-3-methyl-2-oxopentanoate + NADPH + H+ (R05068, EC 1.1.1.86). Catalysed by ketol-acid reductoisomerase: ilvC.
9) (R)-2,3-Dihydroxy-3-methylpentanoate <=> (S)-3-Methyl-2-oxopentanoic acid. (R)-2,3-Dihydroxy-3-methylpentanoate <=> (S)-3-Methyl-2-oxopentanoic acid + H2O (R05070, EC 4.2.1.9). Catalysed by dihydroxy-acid dehydratase: ilvD.
10) (S)-3-Methyl-2-oxopentanoic acid <=> L-Isoleucine. L-Isoleucine + 2-Oxoglutarate <=> (S)-3-Methyl-2-oxopentanoic acid + L-Glutamate (R02199, EC 2.6.1.42). Catalysed by branched-chain amino acid aminotransferase: ilvE.

## De novo purine biosynthesis, PRPP + glutamine => IMP (module M00048, complete in this genome)
1) 5-Phospho-alpha-D-ribose 1-diphosphate + L-Glutamine <=> 5-Phosphoribosylamine. 5-Phosphoribosylamine + Diphosphate + L-Glutamate <=> L-Glutamine + 5-Phospho-alpha-D-ribose 1-diphosphate + H2O (R01072, EC 2.4.2.14). Catalysed by amidophosphoribosyltransferase: purF (SRU_0897).
2) 5-Phosphoribosylamine <=> 5'-Phosphoribosylglycinamide. ATP + 5-Phosphoribosylamine + Glycine <=> ADP + Orthophosphate + 5'-Phosphoribosylglycinamide (R04144, EC 6.3.4.13). Catalysed by phosphoribosylamine---glycine ligase: purD (SRU_1862).
3) 5'-Phosphoribosylglycinamide <=> 5'-Phosphoribosyl-N-formylglycinamide. 10-Formyltetrahydrofolate + 5'-Phosphoribosylglycinamide <=> Tetrahydrofolate + 5'-Phosphoribosyl-N-formylglycinamide (R04325, EC 2.1.2.2). Catalysed by phosphoribosylglycinamide formyltransferase 1: purN (SRU_1638).
4) 5'-Phosphoribosyl-N-formylglycinamide <=> 2-(Formamido)-N1-(5'-phosphoribosyl)acetamidine. ATP + 5'-Phosphoribosyl-N-formylglycinamide + L-Glutamine + H2O <=> ADP + Orthophosphate + 2-(Formamido)-N1-(5'-phosphoribosyl)acetamidine + L-Glutamate (R04463, EC 6.3.5.3). Catalysed by phosphoribosylformylglycinamidine synthase subunit PurS: purS (SRU_0963); phosphoribosylformylglycinamidine synthase subunit PurQ / glutaminase: purQ (SRU_0521); phosphoribosylformylglycinamidine synthase subunit PurL: purL (SRU_2656).
5) 2-(Formamido)-N1-(5'-phosphoribosyl)acetamidine <=> Aminoimidazole ribotide. ATP + 2-(Formamido)-N1-(5'-phosphoribosyl)acetamidine <=> ADP + Orthophosphate + Aminoimidazole ribotide (R04208, EC 6.3.3.1). Catalysed by phosphoribosylformylglycinamidine cyclo-ligase: purM (SRU_1479).
6) Aminoimidazole ribotide <=> 5-Carboxyamino-1-(5-phospho-D-ribosyl)imidazole. ATP + Aminoimidazole ribotide + HCO3- <=> ADP + Orthophosphate + 5-Carboxyamino-1-(5-phospho-D-ribosyl)imidazole (R07404, EC 6.3.4.18). Catalysed by 5-(carboxyamino)imidazole ribonucleotide synthase: purK (SRU_1620).
7) 5-Carboxyamino-1-(5-phospho-D-ribosyl)imidazole <=> 1-(5-Phospho-D-ribosyl)-5-amino-4-imidazolecarboxylate (R07405, EC 5.4.99.18). Catalysed by 5-(carboxyamino)imidazole ribonucleotide mutase: purE (SRU_1621).
8) 1-(5-Phospho-D-ribosyl)-5-amino-4-imidazolecarboxylate <=> 1-(5'-Phosphoribosyl)-5-amino-4-(N-succinocarboxamide)-imidazole. ATP + 1-(5-Phospho-D-ribosyl)-5-amino-4-imidazolecarboxylate + L-Aspartate <=> ADP + Orthophosphate + 1-(5'-Phosphoribosyl)-5-amino-4-(N-succinocarboxamide)-imidazole (R04591, EC 6.3.2.6). Catalysed by phosphoribosylaminoimidazole-succinocarboxamide synthase: purC (SRU_1514).
9) 1-(5'-Phosphoribosyl)-5-amino-4-(N-succinocarboxamide)-imidazole <=> 1-(5'-Phosphoribosyl)-5-amino-4-imidazolecarboxamide. 1-(5'-Phosphoribosyl)-5-amino-4-(N-succinocarboxamide)-imidazole <=> Fumarate + 1-(5'-Phosphoribosyl)-5-amino-4-imidazolecarboxamide (R04559, EC 4.3.2.2). Catalysed by adenylosuccinate lyase: purB (SRU_0386).
10) 1-(5'-Phosphoribosyl)-5-amino-4-imidazolecarboxamide <=> 1-(5'-Phosphoribosyl)-5-formamido-4-imidazolecarboxamide. 10-Formyltetrahydrofolate + 1-(5'-Phosphoribosyl)-5-amino-4-imidazolecarboxamide <=> Tetrahydrofolate + 1-(5'-Phosphoribosyl)-5-formamido-4-imidazolecarboxamide (R04560, EC 2.1.2.3). Catalysed by phosphoribosylaminoimidazolecarboxamide formyltransferase / IMP cyclohydrolase: purH (SRU_1639).
11) 1-(5'-Phosphoribosyl)-5-formamido-4-imidazolecarboxamide <=> IMP. IMP + H2O <=> 1-(5'-Phosphoribosyl)-5-formamido-4-imidazolecarboxamide (R01127, EC 3.5.4.10). Catalysed by phosphoribosylaminoimidazolecarboxamide formyltransferase / IMP cyclohydrolase: purH.

## Heme biosynthesis, plants and bacteria, glutamate => heme (module M00121, complete in this genome)
1) L-Glutamate <=> L-Glutamyl-tRNA(Glu). tRNA(Glu) + L-Glutamate + ATP <=> L-Glutamyl-tRNA(Glu) + Diphosphate + AMP (R05578, EC 6.1.1.17). Catalysed by glutamyl-tRNA synthetase: gltX (SRU_1796).
2) L-Glutamyl-tRNA(Glu) <=> (S)-4-Amino-5-oxopentanoate. L-Glutamyl-tRNA(Glu) + NADPH + H+ <=> (S)-4-Amino-5-oxopentanoate + tRNA(Glu) + NADP+ (R04109, EC 1.2.1.70). Catalysed by glutamyl-tRNA reductase: hemA (SRU_1555).
3) (S)-4-Amino-5-oxopentanoate <=> 5-Aminolevulinate. 5-Aminolevulinate <=> (S)-4-Amino-5-oxopentanoate (R02272, EC 5.4.3.8). Catalysed by glutamate-1-semialdehyde 2,1-aminomutase: hemL (SRU_1740).
4) 5-Aminolevulinate <=> Porphobilinogen. 2 5-Aminolevulinate <=> Porphobilinogen + 2 H2O (R00036, EC 4.2.1.24). Catalysed by porphobilinogen synthase: hemB (SRU_1013).
5) Porphobilinogen <=> Hydroxymethylbilane. 4 Porphobilinogen + H2O <=> Hydroxymethylbilane + 4 Ammonia (R00084, EC 2.5.1.61). Catalysed by hydroxymethylbilane synthase: hemC (SRU_1554).
6) Hydroxymethylbilane <=> Uroporphyrinogen III. Hydroxymethylbilane <=> Uroporphyrinogen III + H2O (R03165, EC 4.2.1.75). Catalysed by uroporphyrinogen-III synthase: hemD (SRU_1553).
7) Uroporphyrinogen III <=> Coproporphyrinogen III. Uroporphyrinogen III <=> Coproporphyrinogen III + 4 CO2 (R03197, EC 4.1.1.37). Catalysed by uroporphyrinogen decarboxylase: hemE (SRU_1702).
8) Coproporphyrinogen III <=> Protoporphyrinogen IX. Coproporphyrinogen III + Oxygen <=> Protoporphyrinogen IX + 2 CO2 + 2 H2O (R03220, EC 1.3.3.3). Catalysed by coproporphyrinogen III oxidase: hemF (SRU_1742). Alternatively: Coproporphyrinogen III + 2 S-Adenosyl-L-methionine <=> Protoporphyrinogen IX + 2 CO2 + 2 L-Methionine + 2 5'-Deoxyadenosine (R06895, EC 1.3.98.3). Catalysed by oxygen-independent coproporphyrinogen III oxidase: hemN (SRU_0746).
9) Protoporphyrinogen IX <=> Protoporphyrin. Protoporphyrinogen IX + 3 Oxygen <=> Protoporphyrin + 3 Hydrogen peroxide (R03222, EC 1.3.3.4). Catalysed by protoporphyrinogen/coproporphyrinogen III oxidase: hemG (SRU_1215).
10) Protoporphyrin <=> Heme. Protoporphyrin + Fe2+ <=> Heme + 2 H+ (R00310, EC 4.98.1.1). Catalysed by protoporphyrin/coproporphyrin ferrochelatase: hemH (SRU_1741), hemH (SRU_2695).

## Histidine biosynthesis, PRPP => histidine (module M00026, complete in this genome)
1) 5-Phospho-alpha-D-ribose 1-diphosphate <=> 1-(5-Phospho-D-ribosyl)-ATP. 1-(5-Phospho-D-ribosyl)-ATP + Diphosphate <=> ATP + 5-Phospho-alpha-D-ribose 1-diphosphate (R01071, EC 2.4.2.17). Catalysed by ATP phosphoribosyltransferase: hisG (SRU_0727).
2) 1-(5-Phospho-D-ribosyl)-ATP <=> Phosphoribosyl-AMP. 1-(5-Phospho-D-ribosyl)-ATP + H2O <=> Phosphoribosyl-AMP + Diphosphate (R04035, EC 3.6.1.31). Catalysed by phosphoribosyl-ATP pyrophosphohydrolase: SRU_0728.
3) Phosphoribosyl-AMP <=> 5-(5-Phospho-D-ribosylaminoformimino)-1-(5-phosphoribosyl)-imidazole-4-carboxamide. Phosphoribosyl-AMP + H2O <=> 5-(5-Phospho-D-ribosylaminoformimino)-1-(5-phosphoribosyl)-imidazole-4-carboxamide (R04037, EC 3.5.4.19). Catalysed by phosphoribosyl-AMP cyclohydrolase: SRU_1018.
4) 5-(5-Phospho-D-ribosylaminoformimino)-1-(5-phosphoribosyl)-imidazole-4-carboxamide <=> N-(5'-Phospho-D-1'-ribulosylformimino)-5-amino-1-(5''-phospho-D-ribosyl)-4-imidazolecarboxamide (R04640, EC 5.3.1.16). Catalysed by phosphoribosylformimino-5-aminoimidazole carboxamide ribotide isomerase: hisA (SRU_1564).
5) N-(5'-Phospho-D-1'-ribulosylformimino)-5-amino-1-(5''-phospho-D-ribosyl)-4-imidazolecarboxamide <=> D-erythro-1-(Imidazol-4-yl)glycerol 3-phosphate. N-(5'-Phospho-D-1'-ribulosylformimino)-5-amino-1-(5''-phospho-D-ribosyl)-4-imidazolecarboxamide + L-Glutamine <=> D-erythro-1-(Imidazol-4-yl)glycerol 3-phosphate + 1-(5'-Phosphoribosyl)-5-amino-4-imidazolecarboxamide + L-Glutamate (R04558, EC 4.3.2.10). Catalysed by imidazole glycerol-phosphate synthase subunit HisF: hisF (SRU_1565); imidazole glycerol-phosphate synthase subunit HisH: hisH (SRU_1561).
6) D-erythro-1-(Imidazol-4-yl)glycerol 3-phosphate <=> 3-(Imidazol-4-yl)-2-oxopropyl phosphate. D-erythro-1-(Imidazol-4-yl)glycerol 3-phosphate <=> 3-(Imidazol-4-yl)-2-oxopropyl phosphate + H2O (R03457, EC 4.2.1.19). Catalysed by imidazoleglycerol-phosphate dehydratase: hisB (SRU_1559).
7) 3-(Imidazol-4-yl)-2-oxopropyl phosphate <=> L-Histidinol phosphate. L-Histidinol phosphate + 2-Oxoglutarate <=> 3-(Imidazol-4-yl)-2-oxopropyl phosphate + L-Glutamate (R03243, EC 2.6.1.9). Catalysed by histidinol-phosphate aminotransferase: hisC (SRU_2128).
8) L-Histidinol phosphate <=> L-Histidinol. L-Histidinol phosphate + H2O <=> L-Histidinol + Orthophosphate (R03013, EC 3.1.3.15). Catalysed by histidinol-phosphatase: SRU_1342.
9) L-Histidinol <=> L-Histidinal. L-Histidinol + NAD+ <=> L-Histidinal + NADH + H+ (R03012, EC 1.1.1.23). Catalysed by histidinol dehydrogenase: hisD (SRU_2127).
10) L-Histidinal <=> L-Histidine. L-Histidinal + H2O + NAD+ <=> L-Histidine + NADH + H+ (R01163, EC 1.1.1.23). Catalysed by histidinol dehydrogenase: hisD.

## Glycolysis (Embden-Meyerhof pathway), glucose => pyruvate (module M00001, complete in this genome)
1) alpha-D-Glucose <=> alpha-D-Glucose 6-phosphate. ATP + alpha-D-Glucose <=> ADP + alpha-D-Glucose 6-phosphate (R01786, EC 2.7.1.2). Catalysed by glucokinase: SRU_0785.
2) alpha-D-Glucose 6-phosphate <=> D-Fructose 6-phosphate. Reaction R13199 (tal), as in step 9 of module M00004.
3) D-Fructose 6-phosphate <=> D-Fructose 1,6-bisphosphate. ATP + D-Fructose 6-phosphate <=> ADP + D-Fructose 1,6-bisphosphate (R00756, EC 2.7.1.11). Catalysed by 6-phosphofructokinase 1: pfkA (SRU_0825); ATP-dependent phosphofructokinase / diphosphate-dependent phosphofructokinase: SRU_2111.
4) D-Fructose 1,6-bisphosphate <=> Glycerone phosphate + D-Glyceraldehyde 3-phosphate (R01068, EC 4.1.2.13). Catalysed by fructose-bisphosphate aldolase, class I: SRU_1906.
